One subsystem of filtered-Reactions.tbl (DriesClose/Validation-PaRMMoSaHN), a genome-scale metabolic model of an organism or community that the file does not name: 36 reactions and 14 genes.

1. 2-phospho-D-glycerate hydro-lyase (phosphoenolpyruvate-forming), EC 4.2.1.11
   2-Phospho-D-glycerate <=> H2O + Phosphoenolpyruvate  (cytosol)
   Genes: NOEMGP_00515

2. ATP:pyruvate 2-O-phosphotransferase, EC 2.7.1.40
   H+ + ADP + Phosphoenolpyruvate => Pyruvate + ATP  (cytosol)
   Genes: NOEMGP_21165

3. GTP:pyruvate 2-O-phosphotransferase, EC 2.7.1.40
   H+ + Phosphoenolpyruvate + GDP => Pyruvate + GTP  (cytosol)
   Genes: NOEMGP_21165

4. CTP:pyruvate 2-O-phosphotransferase, EC 2.7.1.40
   H+ + Phosphoenolpyruvate + CDP => Pyruvate + CTP  (cytosol)
   Genes: NOEMGP_21165

5. CTP:D-fructose-6-phosphate 1-phosphotransferase, EC 2.7.1.11
   CTP + D-fructose-6-phosphate => H+ + CDP + D-fructose-1,6-bisphosphate  (cytosol)
   Genes: NOEMGP_12630 or NOEMGP_18635

6. D-fructose-1,6-bisphosphate D-glyceraldehyde-3-phosphate-lyase (glycerone-phosphate-forming), EC 4.1.2.13, 4.1.2.7
   D-fructose-1,6-bisphosphate <=> Glycerone-phosphate + Glyceraldehyde3-phosphate  (cytosol)
   Genes: NOEMGP_08645 or NOEMGP_14735

7. D-glyceraldehyde-3-phosphate aldose-ketose-isomerase, EC 5.3.1.1
   Glyceraldehyde3-phosphate <=> Glycerone-phosphate  (cytosol)
   Genes: NOEMGP_21560

8. Sedoheptulose 1,7-bisphosphate D-glyceraldehyde-3-phosphate-lyase, EC 4.1.2.13, 4.1.2.7
   Sedoheptulose 1,7-bisphosphate <=> Glycerone-phosphate + D-Erythrose4-phosphate  (cytosol)
   Genes: NOEMGP_08645 or NOEMGP_14735

9. D-Fructose 1-phosphate D-glyceraldehyde-3-phosphate-lyase, EC 4.1.2.13, 4.1.2.7
   D-fructose-1-phosphate <=> Glycerone-phosphate + D-Glyceraldehyde  (cytosol)
   Genes: NOEMGP_08645 or NOEMGP_14735

10. beta-D-fructose-1,6-bisphosphate D-glyceraldehyde-3-phosphate-lyase (glycerone-phosphate-forming), EC 4.1.2.13, 4.1.2.7
   1,6-di-O-phosphonato-beta-D-fructofuranose <=> Glycerone-phosphate + Glyceraldehyde3-phosphate  (cytosol)
   Genes: NOEMGP_08645 or NOEMGP_14735

11. D-Glyceraldehyde-3-phosphate:NAD+ oxidoreductase(phosphorylating), EC 1.2.1.12
   Phosphate + NAD + Glyceraldehyde3-phosphate <=> H+ + NADH + 1,3-Bisphospho-D-glycerate  (cytosol)
   Genes: NOEMGP_21550

12. ATP:3-phospho-D-glycerate 1-phosphotransferase, EC 2.7.2.3
   ATP + 3-Phosphoglycerate <=> ADP + 1,3-Bisphospho-D-glycerate  (cytosol)
   Genes: NOEMGP_21555

13. CTP:Sedoheptulose 7-phosphate 1-phosphotransferase, EC 2.7.1.11
   CTP + Sedoheptulose7-phosphate => H+ + CDP + Sedoheptulose 1,7-bisphosphate  (cytosol)
   Genes: NOEMGP_12630 or NOEMGP_18635

14. CTP:D-Tagatose 6-phosphate 1-phosphotransferase, EC 2.7.1.11
   CTP + D-Tagatose 6-phosphate => H+ + CDP + D-Tagatose 1,6-biphosphate  (cytosol)
   Genes: NOEMGP_12630 or NOEMGP_18635

15. CTP:D-fructose-6-phosphate 1-phosphotransferase, EC 2.7.1.11
   CTP + 6-O-phosphonato-beta-D-fructofuranose => H+ + CDP + 1,6-di-O-phosphonato-beta-D-fructofuranose  (cytosol)
   Genes: NOEMGP_12630 or NOEMGP_18635

16. UTP:pyruvate 2-O-phosphotransferase, EC 2.7.1.40
   H+ + UDP + Phosphoenolpyruvate => Pyruvate + UTP  (cytosol)
   Genes: NOEMGP_21165

17. UTP:D-fructose-6-phosphate 1-phosphotransferase, EC 2.7.1.11
   UTP + D-fructose-6-phosphate => H+ + UDP + D-fructose-1,6-bisphosphate  (cytosol)
   Genes: NOEMGP_12630 or NOEMGP_18635

18. UTP:Sedoheptulose 7-phosphate 1-phosphotransferase, EC 2.7.1.11
   UTP + Sedoheptulose7-phosphate => H+ + UDP + Sedoheptulose 1,7-bisphosphate  (cytosol)
   Genes: NOEMGP_12630 or NOEMGP_18635

19. UTP:D-Tagatose 6-phosphate 1-phosphotransferase, EC 2.7.1.11
   UTP + D-Tagatose 6-phosphate => H+ + UDP + D-Tagatose 1,6-biphosphate  (cytosol)
   Genes: NOEMGP_12630 or NOEMGP_18635

20. UTP:D-fructose-6-phosphate 1-phosphotransferase, EC 2.7.1.11
   UTP + 6-O-phosphonato-beta-D-fructofuranose => H+ + UDP + 1,6-di-O-phosphonato-beta-D-fructofuranose  (cytosol)
   Genes: NOEMGP_12630 or NOEMGP_18635

21. ITP:pyruvate 2-O-phosphotransferase, EC 2.7.1.40
   H+ + Phosphoenolpyruvate + IDP => Pyruvate + ITP  (cytosol)
   Genes: NOEMGP_21165

22. ITP:D-fructose-6-phosphate 1-phosphotransferase, EC 2.7.1.11
   ITP + D-fructose-6-phosphate => H+ + IDP + D-fructose-1,6-bisphosphate  (cytosol)
   Genes: NOEMGP_12630 or NOEMGP_18635

23. ITP:Sedoheptulose 7-phosphate 1-phosphotransferase, EC 2.7.1.11
   ITP + Sedoheptulose7-phosphate => H+ + IDP + Sedoheptulose 1,7-bisphosphate  (cytosol)
   Genes: NOEMGP_12630 or NOEMGP_18635

24. ITP:D-Tagatose 6-phosphate 1-phosphotransferase, EC 2.7.1.11
   ITP + D-Tagatose 6-phosphate => H+ + IDP + D-Tagatose 1,6-biphosphate  (cytosol)
   Genes: NOEMGP_12630 or NOEMGP_18635

25. ITP:D-fructose-6-phosphate 1-phosphotransferase, EC 2.7.1.11
   ITP + 6-O-phosphonato-beta-D-fructofuranose => H+ + IDP + 1,6-di-O-phosphonato-beta-D-fructofuranose  (cytosol)
   Genes: NOEMGP_12630 or NOEMGP_18635

26. dATP:pyruvate 2-O-phosphotransferase, EC 2.7.1.40
   H+ + Phosphoenolpyruvate + dADP => Pyruvate + dATP  (cytosol)
   Genes: NOEMGP_21165

27. dGTP:pyruvate 2-O-phosphotransferase, EC 2.7.1.40
   H+ + Phosphoenolpyruvate + dGDP => Pyruvate + dGTP  (cytosol)
   Genes: NOEMGP_21165

28. NTP:pyruvate O2-phosphotransferase, EC 2.7.1.40
   H+ + Phosphoenolpyruvate + NDP => Pyruvate + NTP  (cytosol)
   Genes: NOEMGP_21165

29. ATP:D-fructose-6-phosphate 1-phosphotransferase, EC 2.7.1.11
   ATP + D-fructose-6-phosphate => H+ + ADP + D-fructose-1,6-bisphosphate  (cytosol)
   Genes: NOEMGP_12630 or NOEMGP_18635

30. diphosphate:D-fructose-6-phosphate 1-phosphotransferase, EC 2.7.1.90
   PPi + D-fructose-6-phosphate => H+ + Phosphate + D-fructose-1,6-bisphosphate  (cytosol)
   Genes: NOEMGP_05550 or NOEMGP_15370

31. 2-Phospho-D-glycerate 2,3-phosphomutase, EC 5.4.2.12
   2-Phospho-D-glycerate <=> 3-Phosphoglycerate  (cytosol)
   Genes: NOEMGP_02000 or NOEMGP_21575

32. ATP:Sedoheptulose 7-phosphate 1-phosphotransferase, EC 2.7.1.11
   ATP + Sedoheptulose7-phosphate => H+ + ADP + Sedoheptulose 1,7-bisphosphate  (cytosol)
   Genes: NOEMGP_12630 or NOEMGP_18635

33. ATP:D-tagatose-6-phosphate 1-phosphotransferase, EC 2.7.1.11
   ATP + D-Tagatose 6-phosphate => H+ + ADP + D-Tagatose 1,6-biphosphate  (cytosol)
   Genes: NOEMGP_07300 or NOEMGP_12630 or NOEMGP_18635

34. 3-Phospho-D-erythronate hydro-lyase, EC 4.2.1.11
   3-Phospho-D-erythronate <=> H2O + Phosphoenol-4-deoxy-3-tetrulosonate  (cytosol)
   Genes: NOEMGP_00515

35. diphosphate:beta-D-fructose-6-phosphate 1-phosphotransferase, EC 2.7.1.90
   PPi + 6-O-phosphonato-beta-D-fructofuranose => H+ + Phosphate + 1,6-di-O-phosphonato-beta-D-fructofuranose  (cytosol)
   Genes: NOEMGP_05550 or NOEMGP_15370

36. ATP:D-fructose-6-phosphate 1-phosphotransferase, EC 2.7.1.11
   ATP + 6-O-phosphonato-beta-D-fructofuranose => H+ + ADP + 1,6-di-O-phosphonato-beta-D-fructofuranose  (cytosol)
   Genes: NOEMGP_12630 or NOEMGP_18635

Genes: NOEMGP_21165, NOEMGP_00515, NOEMGP_12630, NOEMGP_18635, NOEMGP_05550, NOEMGP_15370, NOEMGP_21560, NOEMGP_21550, NOEMGP_08645, NOEMGP_14735, NOEMGP_21555, NOEMGP_02000, NOEMGP_21575, NOEMGP_07300

Subsystem: glycolysis IV (plant cytosol)